One subsystem of Path2Models BMID000000141903, a genome-scale metabolic model of Caldicellulosiruptor lactoaceticus 6A: 30 reactions and 35 genes.
The model assigns no subsystems; reactions are grouped by the KEGG pathway of their KEGG reaction, so a group may be only a fragment of its pathway. Arrows are two-way because the pipeline did not curate directions.

1. ATP:L-aspartate 4-phosphotransferase, EC 2.7.2.4
   ATP + L-aspartate(1-) <-> 4-phosphonato-L-aspartic acid(2-) + ADP  (intracellular)
   Genes: Calla_1594 or MetaCyc_GHP3_1628_MONOMER
   KEGG R00480

2. L-Aspartate-4-semialdehyde:NADP+ oxidoreductase (phosphorylating), EC 1.2.1.11
   H(+) + 4-phosphonato-L-aspartic acid(2-) + NADPH <-> L-aspartate 4-semialdehyde + NADP(+) + phosphate  (intracellular)
   Genes: Calla_0546 or MetaCyc_GHP3_558_MONOMER
   KEGG R02291

3. L-Homoserine:NAD+ oxidoreductase, EC 1.1.1.3
   H(+) + NADH(2-) + L-aspartate 4-semialdehyde <-> L-homoserine zwitterion + NAD(+)  (intracellular)
   Genes: Calla_1592
   KEGG R01773

4. L-homoserine:NADP+ oxidoreductase, EC 1.1.1.3
   H(+) + L-aspartate 4-semialdehyde + NADPH <-> L-homoserine zwitterion + NADP(+)  (intracellular)
   Genes: Calla_1592 or MetaCyc_GHP3_1626_MONOMER
   KEGG R01775

5. Acetyl-CoA:L-homoserine O-acetyltransferase, EC 2.3.1.31
   CoA + O-acetyl-L-homoserine zwitterion <-> acetyl-CoA(4-) + L-homoserine zwitterion  (intracellular)
   Genes: Calla_0537 or MetaCyc_GHP3_549_MONOMER
   KEGG R01776

6. acetyl-CoA:L-serine O-acetyltransferase, EC 2.3.1.30
   CoA + O-acetyl-L-serine zwitterion <-> acetyl-CoA(4-) + L-serine  (intracellular)
   Genes: Calla_0196 or MetaCyc_GHP3_196_MONOMER
   KEGG R00586

7. L-serine hydro-lyase (adding homocysteine; L-cystathionine-forming), EC 4.2.1.22
   H2O + L-cystathionine dizwitterion <-> homocysteine zwitterion + L-serine  (intracellular)
   Genes: MetaCyc_GHP3_1046_MONOMER
   KEGG R01290

8. 5-Methyltetrahydrofolate:L-homocysteine S-methyltransferase, EC 2.1.1.13, 2.1.1.14
   L-methionine zwitterion + (6S)-5,6,7,8-tetrahydrofolate <-> homocysteine zwitterion + 5-methyltetrahydrofolate(2-)  (intracellular)
   Genes: Calla_0391 or Calla_2066 or Calla_0274 or Calla_2065
   KEGG R00946

9. 5-Methyltetrahydropteroyltri-L-glutamate:L-homocysteine S-methyltransferase, EC 2.1.1.14
   homocysteine zwitterion + 5-methyltetrahydropteroyltri-L-glutamate(4-) <-> tetrahydropteroyltri-L-glutamate(4-) + L-methionine zwitterion  (intracellular)
   Genes: Calla_0274 or Calla_0391 or Calla_2065 or Calla_2066 or MetaCyc_GHP3_276_MONOMER
   KEGG R04405

10. ATP:L-methionine S-adenosyltransferase, EC 2.5.1.6
   H2O + ATP + L-methionine zwitterion <-> diphosphate(3-) + S-adenosyl-L-methionine + phosphate  (intracellular)
   Genes: Calla_0897 or MetaCyc_GHP3_911_MONOMER
   KEGG R00177

11. S-adenosyl-L-methionine carboxy-lyase [(5-deoxy-5-adenosyl)(3-aminopropyl)methylsulfonium-forming], EC 4.1.1.50
   H(+) + S-adenosyl-L-methionine <-> CO(2) + S-adenosylmethioninaminium  (intracellular)
   Genes: Calla_1903 or MetaCyc_GHP3_1942_MONOMER
   KEGG R00178

12. S-adenosylmethioninamine:putrescine 3-aminopropyltransferase, EC 2.5.1.16
   H(+) + spermidine(3+) + 5'-S-methyl-5'-thioadenosine <-> putrescine + S-adenosylmethioninaminium  (intracellular)
   Genes: Calla_0702 or MetaCyc_GHP3_714_MONOMER
   KEGG R01920

13. S-adenosylmethioninamine:spermidine 3-aminopropyltransferase, EC 2.5.1.16, 2.5.1.22
   H(+) + 5'-S-methyl-5'-thioadenosine + spermine(4+) <-> spermidine(3+) + S-adenosylmethioninaminium  (intracellular)
   Genes: Calla_0702
   KEGG R02869

14. S-Adenosyl-L-methionine:L-homocysteine S-methyltransferase, EC 2.1.1.-, 2.1.1.10
   H(+) + S-adenosyl-L-homocysteine + L-methionine zwitterion <-> homocysteine zwitterion + S-adenosyl-L-methionine  (intracellular)
   Genes: Calla_2065 or Calla_0274 or Calla_0391 or Calla_2066 or MetaCyc_GHP3_276_MONOMER or MetaCyc_GHP3_2111_MONOMER or MetaCyc_GHP3_2112_MONOMER
   KEGG R00650

15. S-Adenosyl-L-homocysteine hydrolase, EC 3.3.1.1
   S-adenosyl-L-homocysteine + H2O <-> homocysteine zwitterion + adenosine  (intracellular)
   Genes: Calla_1713 or MetaCyc_GHP3_1750_MONOMER
   KEGG R00192

16. O-acetyl-L-homoserine:hydrogen sulfide S-(3-amino-3-carboxypropyl)transferase, EC 2.5.1.49, 4.2.99.10, 4.2.99.8
   O-acetyl-L-homoserine zwitterion + hydrogen sulfide <-> homocysteine zwitterion + acetate  (intracellular)
   Genes: Calla_0536 or MetaCyc_GHP3_548_MONOMER
   KEGG R01287

17. O3-acetyl-L-serine:hydrogen-sulfide 2-amino-2-carboxyethyltransferase, EC 2.5.1.47, 2.5.1.49, 2.5.1.65, 4.2.99.8
   acetate + L-cysteine zwitterion <-> O-acetyl-L-serine zwitterion + hydrogen sulfide  (intracellular)
   Genes: Calla_1023 or MetaCyc_GHP3_548_MONOMER or MetaCyc_GHP3_1046_MONOMER
   KEGG R00897

18. O3-Acetyl-L-serine acetate-lyase (adding hydrogen sulfide), EC 2.5.1.47, 2.5.1.48
   H(+) + S-sulfo-L-cysteine + acetate <-> trioxidosulfanidosulfate(1-) + O-acetyl-L-serine zwitterion  (intracellular)
   Genes: MetaCyc_GHP3_548_MONOMER or MetaCyc_GHP3_1046_MONOMER
   KEGG R03132

19. O-acetyl-L-homoserine acetate-lyase (L-homocysteine forming), EC 2.5.1.49
   H(+) + thioredoxin + trioxidosulfanidosulfate(1-) + O-acetyl-L-homoserine zwitterion <-> homocysteine zwitterion + thioredoxin disulfide + acetate + HSO(3)(-)  (intracellular)
   Genes: Calla_0536
   KEGG R02026

20. Trimethylaminoacetate:L-homosysteine S-methyltransferase, EC 2.1.1.5
   homocysteine zwitterion + betaine <-> N,N-dimethylglycine zwitterion + L-methionine zwitterion  (intracellular)
   Genes: Calla_0274 or Calla_0391 or Calla_2065 or Calla_2066
   KEGG R02821

21. S-(5-deoxy-D-ribos-5-yl)-L-homocysteine homocysteine-lyase [(4S)-4,5-dihydroxypentan-2,3-dione-forming], EC 4.4.1.21
   homocysteine zwitterion + (S)-4,5-dihydroxypentane-2,3-dione <-> S-(5-deoxy-D-ribos-5-yl)-L-homocysteine zwitterion  (intracellular)
   KEGG R01291

22. S-Adenosyl-L-homocysteine homocysteinylribohydrolase, EC 3.2.2.9
   adenine + S-(5-deoxy-D-ribos-5-yl)-L-homocysteine zwitterion <-> S-adenosyl-L-homocysteine + H2O  (intracellular)
   KEGG R00194

23. 3-Mercaptolactate:NAD+ oxidoreductase, EC 1.1.1.27
   H(+) + NADH(2-) + 3-mercaptopyruvate <-> NAD(+) + 3-Mercaptolactate  (intracellular)
   Genes: Calla_1554
   KEGG R03104

24. 5-Methylthio-5-deoxy-D-ribose-1-phosphate ketol-isomerase, EC 5.3.1.23
   S-methyl-5-thio-alpha-D-ribose 1-phosphate(2-) <-> S-methyl-5-thio-D-ribulose 1-phosphate(2-)  (intracellular)
   Genes: Calla_0742 or MetaCyc_GHP3_754_MONOMER
   KEGG R04420

25. S-methyl-5'-thioadenosine:phosphate S-methyl-5-thio-alpha-D-ribosyl-transferase, EC 2.4.2.28
   adenine + S-methyl-5-thio-alpha-D-ribose 1-phosphate(2-) <-> 5'-S-methyl-5'-thioadenosine + phosphate  (intracellular)
   Genes: Calla_0743 or MetaCyc_GHP3_755_MONOMER
   KEGG R01402

26. L-cysteate:2-oxoglutarate aminotransferase, EC 2.6.1.1
   2-oxoglutarate + L-cysteate(1-) <-> 3-sulfonatopyruvate(2-) + L-glutamate  (intracellular)
   Genes: Calla_0540
   KEGG R02433

27. 3-sulfino-L-alanine:2-oxoglutarate aminotransferase, EC 2.6.1.-, 2.6.1.1
   2-oxoglutarate + 3-sulfino-L-alanine <-> 3-sulfinyl-pyruvate + L-glutamate  (intracellular)
   Genes: Calla_0540
   KEGG R02619

28. L-Cysteine:2-oxoglutarate aminotransferase, EC 2.6.1.1, 2.6.1.3
   2-oxoglutarate + L-cysteine zwitterion <-> 3-mercaptopyruvate + L-glutamate  (intracellular)
   Genes: Calla_0540
   KEGG R00895

29. L-cysteine:2-oxoglutarate aminotransferase, EC 2.6.1.1
   2-oxoglutarate + L-cysteine zwitterion <-> 3-mercaptopyruvate + glutamate(1-)  (intracellular)
   Genes: Calla_0540
   KEGG R00896

30. L-cystathionine cysteine-lyase (deaminating; 2-oxobutanoate-forming), EC 4.4.1.1
   H2O + L-cystathionine dizwitterion <-> NH4(+) + 2-oxobutanoate + L-cysteine zwitterion  (intracellular)
   Genes: MetaCyc_GHP3_1046_MONOMER
   KEGG R01001

Genes: Calla_1594, MetaCyc_GHP3_1628_MONOMER, Calla_0546, MetaCyc_GHP3_558_MONOMER, Calla_1592, MetaCyc_GHP3_1626_MONOMER, Calla_0742, MetaCyc_GHP3_754_MONOMER, Calla_0743, MetaCyc_GHP3_755_MONOMER, Calla_0702, MetaCyc_GHP3_714_MONOMER, Calla_1903, MetaCyc_GHP3_1942_MONOMER, Calla_0391, Calla_2066, Calla_0274, Calla_2065, MetaCyc_GHP3_276_MONOMER, Calla_0897, MetaCyc_GHP3_911_MONOMER, Calla_1713, MetaCyc_GHP3_1750_MONOMER, MetaCyc_GHP3_2111_MONOMER, MetaCyc_GHP3_2112_MONOMER, Calla_1023, MetaCyc_GHP3_548_MONOMER, MetaCyc_GHP3_1046_MONOMER, Calla_0196, MetaCyc_GHP3_196_MONOMER, Calla_0540, Calla_1554, Calla_0537, MetaCyc_GHP3_549_MONOMER, Calla_0536

Subsystem: Cysteine and methionine metabolism